Pathway: Terpenoid backbone biosynthesis - Chlamydia trachomatis L2b/Ams5
KEGG pathway ctlz00900
Organism: Chlamydia trachomatis L2b/Ams5 (Prokaryotes > Bacteria > Chlamydiota > Chlamydia)
Projected from a reference pathway through KEGG orthologs, so not all of it need apply to this organism.
Class: Metabolism > Metabolism of terpenoids and polyketides

C5 isoprenoid biosynthesis, non-mevalonate pathway (module M00096, partly present):
1) D-Glyceraldehyde 3-phosphate + Pyruvate <=> 1-Deoxy-D-xylulose 5-phosphate. Pyruvate + D-Glyceraldehyde 3-phosphate <=> 1-Deoxy-D-xylulose 5-phosphate + CO2 (R05636, EC 2.2.1.7). Catalysed by 1-deoxy-D-xylulose-5-phosphate synthase: L2BAMS5_00342.
2) 1-Deoxy-D-xylulose 5-phosphate => 2-C-Methyl-D-erythritol 4-phosphate. 2-C-Methyl-D-erythritol 4-phosphate + NADP+ <=> 1-Deoxy-D-xylulose 5-phosphate + NADPH + H+ (R05688, EC 1.1.1.267). Catalysed by 1-deoxy-D-xylulose-5-phosphate reductoisomerase: L2BAMS5_00074.
3) 2-C-Methyl-D-erythritol 4-phosphate => 4-(Cytidine 5'-diphospho)-2-C-methyl-D-erythritol. 2-C-Methyl-D-erythritol 4-phosphate + CTP <=> 4-(Cytidine 5'-diphospho)-2-C-methyl-D-erythritol + Diphosphate (R05633, EC 2.7.7.60). Catalysed by 2-C-methyl-D-erythritol 4-phosphate cytidylyltransferase: L2BAMS5_00482.
4) 4-(Cytidine 5'-diphospho)-2-C-methyl-D-erythritol => 2-Phospho-4-(cytidine 5'-diphospho)-2-C-methyl-D-erythritol. 4-(Cytidine 5'-diphospho)-2-C-methyl-D-erythritol + ATP <=> 2-Phospho-4-(cytidine 5'-diphospho)-2-C-methyl-D-erythritol + ADP (R05634, EC 2.7.1.148). Catalysed by 4-diphosphocytidyl-2-C-methyl-D-erythritol kinase: L2BAMS5_00854.
5) 2-Phospho-4-(cytidine 5'-diphospho)-2-C-methyl-D-erythritol => 2-C-Methyl-D-erythritol 2,4-cyclodiphosphate. 2-Phospho-4-(cytidine 5'-diphospho)-2-C-methyl-D-erythritol <=> 2-C-Methyl-D-erythritol 2,4-cyclodiphosphate + CMP (R05637, EC 4.6.1.12). Catalysed by 2-C-methyl-D-erythritol 2,4-cyclodiphosphate synthase: L2BAMS5_00453.
6) 2-C-Methyl-D-erythritol 2,4-cyclodiphosphate => 1-Hydroxy-2-methyl-2-butenyl 4-diphosphate. 2-C-Methyl-D-erythritol 2,4-cyclodiphosphate + 2 Reduced ferredoxin <=> 1-Hydroxy-2-methyl-2-butenyl 4-diphosphate + H2O + 2 Oxidized ferredoxin (R08689, EC 1.17.7.1). Catalysed by (E)-4-hydroxy-3-methylbut-2-enyl-diphosphate synthase: L2BAMS5_00059. Alternatively: 1-Hydroxy-2-methyl-2-butenyl 4-diphosphate + H2O + Oxidized flavodoxin <=> 2-C-Methyl-D-erythritol 2,4-cyclodiphosphate + Reduced flavodoxin (R10859, EC 1.17.7.3). Catalysed by (E)-4-hydroxy-3-methylbut-2-enyl-diphosphate synthase: L2BAMS5_00059.
7) 1-Hydroxy-2-methyl-2-butenyl 4-diphosphate => Isopentenyl diphosphate. 1-Hydroxy-2-methyl-2-butenyl 4-diphosphate + 2 Reduced ferredoxin + 2 H+ <=> Isopentenyl diphosphate + 2 Oxidized ferredoxin + H2O (R05884, EC 1.17.7.4). Catalysed by 4-hydroxy-3-methylbut-2-en-1-yl diphosphate reductase: L2BAMS5_00917.
8) Isopentenyl diphosphate <=> Dimethylallyl diphosphate. Reaction R01123. No gene is listed for this step.

C10-C20 isoprenoid biosynthesis, bacteria (module M00364, partly present):
1) Dimethylallyl diphosphate + Isopentenyl diphosphate => Geranyl diphosphate. Dimethylallyl diphosphate + Isopentenyl diphosphate <=> Diphosphate + Geranyl diphosphate (R01658, EC 2.5.1.1). Catalysed by geranylgeranyl diphosphate synthase, type II: L2BAMS5_00659.
2) Geranyl diphosphate + Isopentenyl diphosphate => trans,trans-Farnesyl diphosphate. Geranyl diphosphate + Isopentenyl diphosphate <=> Diphosphate + trans,trans-Farnesyl diphosphate (R02003, EC 2.5.1.10). Catalysed by geranylgeranyl diphosphate synthase, type II: L2BAMS5_00659.
3) trans,trans-Farnesyl diphosphate + Isopentenyl diphosphate => Geranylgeranyl diphosphate. trans,trans-Farnesyl diphosphate + Isopentenyl diphosphate <=> Diphosphate + Geranylgeranyl diphosphate (R02061, EC 2.5.1.29). Catalysed by geranylgeranyl diphosphate synthase, type II: L2BAMS5_00659.

Further reactions:
  trans-Anhydromevalonate 5-phosphate => Isopentenyl phosphate. trans-Anhydromevalonate 5-phosphate <=> Isopentenyl phosphate + CO2 (R12895, EC 4.1.1.126). Catalysed by flavin prenyltransferase: L2BAMS5_00224.
  1-Hydroxy-2-methyl-2-butenyl 4-diphosphate => Dimethylallyl diphosphate. Dimethylallyl diphosphate + 2 Oxidized ferredoxin + H2O <=> 1-Hydroxy-2-methyl-2-butenyl 4-diphosphate + 2 Reduced ferredoxin + 2 H+ (R08210, EC 1.17.7.4). Catalysed by 4-hydroxy-3-methylbut-2-en-1-yl diphosphate reductase: L2BAMS5_00917.
  trans,trans-Farnesyl diphosphate => di-trans,poly-cis-Undecaprenyl diphosphate. trans,trans-Farnesyl diphosphate + 8 Isopentenyl diphosphate <=> di-trans,poly-cis-Undecaprenyl diphosphate + 8 Diphosphate (R06447, EC 2.5.1.31). Catalysed by undecaprenyl diphosphate synthase: L2BAMS5_00470.
